Transport, periplasmatic in Escherichia coli PA45 (part 3 of 6)
Subsystem of AGORA2 Escherichia coli PA45, a genome-scale metabolic model of Escherichia coli PA45, version 2.01. It holds 1129 reactions.

370. Copper transport via ABC system, periplasmatic (Cuabcpp)
   ATP [cytosol] + Cu2+ [periplasm] + H2O [cytosol] => ADP [cytosol] + Cu2+ [cytosol] + H+ [cytosol] + phosphate [cytosol]

371. Copper export via ATPase, periplasmatic (Cut1pp)
   ATP [cytosol] + Cu2+ [cytosol] + H2O [cytosol] => ADP [cytosol] + Cu2+ [periplasm] + H+ [cytosol] + phosphate [cytosol]

372. cerivastatin-M1-glucuronide diffusion extracellular to periplasm (CVM1GLUCtex)
   cerivastatin-M1-glucuronide [extracellular space] <=> cerivastatin-M1-glucuronide [periplasm]

373. Glucuronate transport in via proton symport cerivastatin-M1-glucuronide, periplasmatic (CVM1GLUCt2pp)
   cerivastatin-M1-glucuronide [periplasm] + H+ [periplasm] => cerivastatin-M1-glucuronide [cytosol] + H+ [cytosol]

374. cerivastatin-M23-glucuronide diffusion extracellular to periplasm (CVM23GLUCtex)
   cerivastatin-M23-glucuronide [extracellular space] <=> cerivastatin-M23-glucuronide [periplasm]

375. Glucuronate transport in via proton symport cerivastatin-M23-glucuronide, periplasmatic (CVM23GLUCt2pp)
   cerivastatin-M23-glucuronide [periplasm] + H+ [periplasm] => cerivastatin-M23-glucuronide [cytosol] + H+ [cytosol]

376. Cyanate diffusion extracellular to periplasm (CYNTtex)
   Cyanate [extracellular space] <=> Cyanate [periplasm]

377. Cyanate transport via proton symport, periplasmatic (CYNTt2pp)
   Cyanate [periplasm] + H+ [periplasm] => Cyanate [cytosol] + H+ [cytosol]

378. Cytidine diffusion extracellular to periplasm (CYTDtex)
   Cytidine [extracellular space] <=> Cytidine [periplasm]

379. cytidine transport in via proton symport, periplasmatic (CYTDt2pp)
   Cytidine [periplasm] + H+ [periplasm] => Cytidine [cytosol] + H+ [cytosol]

380. Cytidine Transport in via Sodium Symport, periplasmatic (CYTDt4pp)
   Cytidine [periplasm] + Sodium [periplasm] => Cytidine [cytosol] + Sodium [cytosol]

381. Clonazepam diffusion extracellular to periplasm (CZPtex)
   Clonazepam [extracellular space] <=> Clonazepam [periplasm]

382. Deaminated Amiodarone Glucuronide (M14) diffusion extracellular to periplasm (DAA_GLCtex)
   Deaminated Amiodarone Glucuronide (M14) [extracellular space] <=> Deaminated Amiodarone Glucuronide (M14) [periplasm]

383. Glucuronate transport in via proton symport Deaminated Amiodarone Glucuronide (M14), periplasmatic (DAA_GLCt2pp)
   Deaminated Amiodarone Glucuronide (M14) [periplasm] + H+ [periplasm] => Deaminated Amiodarone Glucuronide (M14) [cytosol] + H+ [cytosol]

384. beta-glucuronidase reaction product export Deaminated Amiodarone (M5), periplasmatic (DAAtepp)
   Deaminated Amiodarone (M5) [cytosol] => Deaminated Amiodarone (M5) [periplasm]

385. Deaminated Amiodarone (M5) diffusion extracellular to periplasm (DAAtex)
   Deaminated Amiodarone (M5) [extracellular space] <=> Deaminated Amiodarone (M5) [periplasm]

386. 2-deoxyadenosine diffusion extracellular to periplasm (DAD_2tex)
   2-deoxyadenosine [extracellular space] <=> 2-deoxyadenosine [periplasm]

387. deoxyadenosine transport in via proton symport reversible, periplasmatic (DADNt2rpp)
   2-deoxyadenosine [periplasm] + H+ [periplasm] <=> 2-deoxyadenosine [cytosol] + H+ [cytosol]

388. Diclofenac Acyl Glucuronide diffusion extracellular to periplasm (DCF_GLCtex)
   Diclofenac Acyl Glucuronide [extracellular space] <=> Diclofenac Acyl Glucuronide [periplasm]

389. Glucuronate transport in via proton symport Diclofenac Acyl Glucuronide, periplasmatic (DCF_GLCt2pp)
   Diclofenac Acyl Glucuronide [periplasm] + H+ [periplasm] => Diclofenac Acyl Glucuronide [cytosol] + H+ [cytosol]

390. beta-glucuronidase reaction product export Diclofenac, periplasmatic (DCFtepp)
   Diclofenac [cytosol] => Diclofenac [periplasm]

391. Diclofenac diffusion extracellular to periplasm (DCFtex)
   Diclofenac [extracellular space] <=> Diclofenac [periplasm]

392. Deoxycytidine diffusion extracellular to periplasm (DCYTtex)
   Deoxycytidine [extracellular space] <=> Deoxycytidine [periplasm]

393. deoxycytidine transport in via proton symport reversible, periplasmatic (DCYTt2rpp)
   Deoxycytidine [periplasm] + H+ [periplasm] <=> Deoxycytidine [cytosol] + H+ [cytosol]

394. Di-N-Desethylamiodarone Glucuronide Conjugate (DDEA_Glc)  diffusion extracellular to periplasm (DDEA_GLCtex)
   Di-N-Desethylamiodarone Glucuronide Conjugate (DDEA_Glc) [extracellular space] <=> Di-N-Desethylamiodarone Glucuronide Conjugate (DDEA_Glc) [periplasm]

395. Glucuronate transport in via proton symport Di-N-Desethylamiodarone Glucuronide Conjugate (DDEA_Glc), periplasmatic (DDEA_GLCt2pp)
   Di-N-Desethylamiodarone Glucuronide Conjugate (DDEA_Glc) [periplasm] + H+ [periplasm] => Di-N-Desethylamiodarone Glucuronide Conjugate (DDEA_Glc) [cytosol] + H+ [cytosol]

396. beta-glucuronidase reaction product export Di-N-Desethylamiodarone (DDEA), periplasmatic (DDEAtepp)
   Di-N-Desethylamiodarone (DDEA) [cytosol] => Di-N-Desethylamiodarone (DDEA) [periplasm]

397. Di-N-Desethylamiodarone (DDEA)  diffusion extracellular to periplasm (DDEAtex)
   Di-N-Desethylamiodarone (DDEA) [extracellular space] <=> Di-N-Desethylamiodarone (DDEA) [periplasm]

398. Desmethylastemozole Glucuronide diffusion extracellular to periplasm (DES_ASTZL_GLCtex)
   Desmethylastemozole Glucuronide [extracellular space] <=> Desmethylastemozole Glucuronide [periplasm]

399. Glucuronate transport in via proton symport Desmethylastemozole Glucuronide, periplasmatic (DES_ASTZL_GLCt2pp)
   Desmethylastemozole Glucuronide [periplasm] + H+ [periplasm] => Desmethylastemozole Glucuronide [cytosol] + H+ [cytosol]

400. beta-glucuronidase reaction product export Desmethylastemizole, periplasmatic (DES_ASTZLtepp)
   Desmethylastemizole [cytosol] => Desmethylastemizole [periplasm]

401. Desmethylastemizole diffusion extracellular to periplasm (DES_ASTZLtex)
   Desmethylastemizole [extracellular space] <=> Desmethylastemizole [periplasm]

402. Gemcitabine diffusion extracellular to periplasm (DFDCYTDtex)
   Gemcitabine [extracellular space] <=> Gemcitabine [periplasm]

403. Cytidine Deaminase (Gemcitabine), periplasmatic (DFDCYTDDepp)
   Gemcitabine + H2O + H+ => 2,2-Difluorodeoxyuridine + Ammonium  (periplasm)

404. 2,2-Difluorodeoxyuridine diffusion extracellular to periplasm (DFDURItex)
   2,2-Difluorodeoxyuridine [extracellular space] <=> 2,2-Difluorodeoxyuridine [periplasm]

405. Deoxyguanosine diffusion extracellular to periplasm (DGSNtex)
   Deoxyguanosine [extracellular space] <=> Deoxyguanosine [periplasm]

406. deoxyguanosine transport in via proton symport, periplasmatic (DGSNt2pp)
   Deoxyguanosine [periplasm] + H+ [periplasm] => Deoxyguanosine [cytosol] + H+ [cytosol]

407. 2,3-dihydroxicinnamic acid diffusion extracellular to periplasm (DHCINNMtex)
   2,3-dihydroxicinnamic acid [extracellular space] <=> 2,3-dihydroxicinnamic acid [periplasm]

408. 2,3-dihydroxicinnamic acid transport in via proton symport reversible, periplasmatic (DHCINNMt2rpp)
   2,3-dihydroxicinnamic acid [periplasm] + H+ [periplasm] <=> 2,3-dihydroxicinnamic acid [cytosol] + H+ [cytosol]

409. 3-(2,3-Dihydroxyphenyl)propanoate diffusion extracellular to periplasm (DHPPPNtex)
   3-(2,3-Dihydroxyphenyl)propanoate [extracellular space] <=> 3-(2,3-Dihydroxyphenyl)propanoate [periplasm]

410. 3-(2,3-Dihydroxyphenyl)propanoate transport in via proton symport reversible, periplasmatic (DHPPPNt2rpp)
   3-(2,3-Dihydroxyphenyl)propanoate [periplasm] + H+ [periplasm] <=> 3-(2,3-Dihydroxyphenyl)propanoate [cytosol] + H+ [cytosol]

411. Digoxin 16-Glucuronide diffusion extracellular to periplasm (DIGOXIN_GLCtex)
   Digoxin 16-Glucuronide [extracellular space] <=> Digoxin 16-Glucuronide [periplasm]

412. Glucuronate transport in via proton symport Digoxin 16-Glucuronide, periplasmatic (DIGOXIN_GLCt2pp)
   Digoxin 16-Glucuronide [periplasm] + H+ [periplasm] => Digoxin 16-Glucuronide [cytosol] + H+ [cytosol]

413. beta-glucuronidase reaction product export Digoxin, periplasmatic (DIGOXINtepp)
   Digoxin [cytosol] => Digoxin [periplasm]

414. Digoxin diffusion extracellular to periplasm (DIGOXINtex)
   Digoxin [extracellular space] <=> Digoxin [periplasm]

415. Deoxyinosine diffusion extracellular to periplasm (DINtex)
   Deoxyinosine [extracellular space] <=> Deoxyinosine [periplasm]

416. deoxyinosine transport in via proton symport, periplasmatic (DINSt2pp)
   Deoxyinosine [periplasm] + H+ [periplasm] => Deoxyinosine [cytosol] + H+ [cytosol]

417. Deleobuvir Glucuronide diffusion extracellular to periplasm (DLB_GLCtex)
   Deleobuvir Glucuronide [extracellular space] <=> Deleobuvir Glucuronide [periplasm]

418. Glucuronate transport in via proton symport Deleobuvir Glucuronide, periplasmatic (DLB_GLCt2pp)
   Deleobuvir Glucuronide [periplasm] + H+ [periplasm] => Deleobuvir Glucuronide [cytosol] + H+ [cytosol]

419. beta-glucuronidase reaction product export Deleobuvir, periplasmatic (DLBtepp)
   Deleobuvir [cytosol] => Deleobuvir [periplasm]

420. Deleobuvir diffusion extracellular to periplasm (DLBtex)
   Deleobuvir [extracellular space] <=> Deleobuvir [periplasm]

421. Dimethylamine diffusion extracellular to periplasm (DMAtex)
   Dimethylamine [extracellular space] <=> Dimethylamine [periplasm]

422. Dimethylamine transport via proton symport, reversible, periplasmatic (DMAt2rpp)
   Dimethylamine [periplasm] + H+ [periplasm] <=> Dimethylamine [cytosol] + H+ [cytosol]

423. Dimethyl sulfoxide diffusion extracellular to periplasm (DMSOtex)
   Dimethyl sulfoxide [extracellular space] <=> Dimethyl sulfoxide [periplasm]

424. Dimethyl sulfide diffusion extracellular to periplasm (DMStex)
   Dimethyl sulfide [extracellular space] <=> Dimethyl sulfide [periplasm]

425. beta-glucuronidase reaction product export 5-O-Desmethyl Donepezil, periplasmatic (DNPZ_5DEStepp)
   5-O-Desmethyl Donepezil [cytosol] => 5-O-Desmethyl Donepezil [periplasm]

426. 5-O-Desmethyl Donepezil diffusion extracellular to periplasm (DNPZ_5DEStex)
   5-O-Desmethyl Donepezil [extracellular space] <=> 5-O-Desmethyl Donepezil [periplasm]

427. beta-glucuronidase reaction product export 6-O-Desmethyldonepezil, periplasmatic (DNPZ_6DEStepp)
   6-O-Desmethyldonepezil [cytosol] => 6-O-Desmethyldonepezil [periplasm]

428. 6-O-Desmethyldonepezil diffusion extracellular to periplasm (DNPZ_6DEStex)
   6-O-Desmethyldonepezil [extracellular space] <=> 6-O-Desmethyldonepezil [periplasm]

429. Donepezil Metabolite M11 diffusion extracellular to periplasm (DNPZ_M11tex)
   Donepezil Metabolite M11 [extracellular space] <=> Donepezil Metabolite M11 [periplasm]

430. Glucuronate transport in via proton symport Donepezil Metabolite M11, periplasmatic (DNPZ_M11t2pp)
   Donepezil Metabolite M11 [periplasm] + H+ [periplasm] => Donepezil Metabolite M11 [cytosol] + H+ [cytosol]

431. Donepezil Metabolite M12 diffusion extracellular to periplasm (DNPZ_M12tex)
   Donepezil Metabolite M12 [extracellular space] <=> Donepezil Metabolite M12 [periplasm]

432. Glucuronate transport in via proton symport Donepezil Metabolite M12, periplasmatic (DNPZ_M12t2pp)
   Donepezil Metabolite M12 [periplasm] + H+ [periplasm] => Donepezil Metabolite M12 [cytosol] + H+ [cytosol]

433. Donepezil Metabolite M13 diffusion extracellular to periplasm (DNPZ_M13tex)
   Donepezil Metabolite M13 [extracellular space] <=> Donepezil Metabolite M13 [periplasm]

434. Glucuronate transport in via proton symport Donepezil Metabolite M13, periplasmatic (DNPZ_M13t2pp)
   Donepezil Metabolite M13 [periplasm] + H+ [periplasm] => Donepezil Metabolite M13 [cytosol] + H+ [cytosol]

435. Donepezil Metabolite M14 diffusion extracellular to periplasm (DNPZ_M14tex)
   Donepezil Metabolite M14 [extracellular space] <=> Donepezil Metabolite M14 [periplasm]

436. Glucuronate transport in via proton symport Donepezil Metabolite M14, periplasmatic (DNPZ_M14t2pp)
   Donepezil Metabolite M14 [periplasm] + H+ [periplasm] => Donepezil Metabolite M14 [cytosol] + H+ [cytosol]

437. beta-glucuronidase reaction product export Donepezil Metabolite M9, periplasmatic (DNPZ_M9tepp)
   Donepezil Metabolite M9 [cytosol] => Donepezil Metabolite M9 [periplasm]

438. Donepezil Metabolite M9 diffusion extracellular to periplasm (DNPZ_M9tex)
   Donepezil Metabolite M9 [extracellular space] <=> Donepezil Metabolite M9 [periplasm]

439. Etravarine Dihydroxylated Glucuronide diffusion extracellular to periplasm (DOH_ETR_GLCtex)
   Etravarine Dihydroxylated Glucuronide [extracellular space] <=> Etravarine Dihydroxylated Glucuronide [periplasm]

440. Glucuronate transport in via proton symport Etravarine Dihydroxylated Glucuronide, periplasmatic (DOH_ETR_GLCt2pp)
   Etravarine Dihydroxylated Glucuronide [periplasm] + H+ [periplasm] => Etravarine Dihydroxylated Glucuronide [cytosol] + H+ [cytosol]

441. beta-glucuronidase reaction product export Etravarine Dihydroxylated (M4  M5  M6), periplasmatic (DOH_ETRtepp)
   Etravarine Dihydroxylated (M4, M5, M6) [cytosol] => Etravarine Dihydroxylated (M4, M5, M6) [periplasm]

442. Etravarine Dihydroxylated (M4, M5, M6) diffusion extracellular to periplasm (DOH_ETRtex)
   Etravarine Dihydroxylated (M4, M5, M6) [extracellular space] <=> Etravarine Dihydroxylated (M4, M5, M6) [periplasm]

443. Dihydroxyvoriconazole Glucuronide diffusion extracellular to periplasm (DOH_VCZ_GLCtex)
   Dihydroxyvoriconazole Glucuronide [extracellular space] <=> Dihydroxyvoriconazole Glucuronide [periplasm]

444. Glucuronate transport in via proton symport Dihydroxyvoriconazole Glucuronide, periplasmatic (DOH_VCZ_GLCt2pp)
   Dihydroxyvoriconazole Glucuronide [periplasm] + H+ [periplasm] => Dihydroxyvoriconazole Glucuronide [cytosol] + H+ [cytosol]

445. beta-glucuronidase reaction product export Dihydroxyvoriconazole, periplasmatic (DOH_VCZtepp)
   Dihydroxyvoriconazole [cytosol] => Dihydroxyvoriconazole [periplasm]

446. Dihydroxyvoriconazole diffusion extracellular to periplasm (DOH_VCZtex)
   Dihydroxyvoriconazole [extracellular space] <=> Dihydroxyvoriconazole [periplasm]

447. 2-deoxy-D-ribose diffusion extracellular to periplasm (DRIBtex)
   2-deoxy-D-ribose [extracellular space] <=> 2-deoxy-D-ribose [periplasm]

448. Deoxyribose transport via ABC system, periplasmatic (DRIBabcpp)
   ATP [cytosol] + 2-deoxy-D-ribose [periplasm] + H2O [cytosol] => ADP [cytosol] + 2-deoxy-D-ribose [cytosol] + H+ [cytosol] + phosphate [cytosol]

449. Deoxyuridine diffusion extracellular to periplasm (DURItex)
   Deoxyuridine [extracellular space] <=> Deoxyuridine [periplasm]

450. deoxyuridine transport in via proton symport, periplasmatic (DURIt2pp)
   Deoxyuridine [periplasm] + H+ [periplasm] => Deoxyuridine [cytosol] + H+ [cytosol]

451. Dextrorphan O-Glucuronide diffusion extracellular to periplasm (DXO_GLCtex)
   Dextrorphan O-Glucuronide [extracellular space] <=> Dextrorphan O-Glucuronide [periplasm]

452. Glucuronate transport in via proton symport Dextrorphan O-Glucuronide, periplasmatic (DXO_GLCt2pp)
   Dextrorphan O-Glucuronide [periplasm] + H+ [periplasm] => Dextrorphan O-Glucuronide [cytosol] + H+ [cytosol]

453. beta-glucuronidase reaction product export Dextrorphan, periplasmatic (DXOtepp)
   Dextrorphan [cytosol] => Dextrorphan [periplasm]

454. Dextrorphan diffusion extracellular to periplasm (DXOtex)
   Dextrorphan [extracellular space] <=> Dextrorphan [periplasm]

455. Efavirenz Glucuronide diffusion extracellular to periplasm (EFV_GLCtex)
   Efavirenz Glucuronide [extracellular space] <=> Efavirenz Glucuronide [periplasm]

456. Glucuronate transport in via proton symport Efavirenz Glucuronide, periplasmatic (EFV_GLCt2pp)
   Efavirenz Glucuronide [periplasm] + H+ [periplasm] => Efavirenz Glucuronide [cytosol] + H+ [cytosol]

457. beta-glucuronidase reaction product export Efavirenz, periplasmatic (EFVtepp)
   Efavirenz [cytosol] => Efavirenz [periplasm]

458. Efavirenz diffusion extracellular to periplasm (EFVtex)
   Efavirenz [extracellular space] <=> Efavirenz [periplasm]

459. Eltrombopag Glucuronide (M2) diffusion extracellular to periplasm (ELTR_GLCtex)
   Eltrombopag Glucuronide (M2) [extracellular space] <=> Eltrombopag Glucuronide (M2) [periplasm]

460. Glucuronate transport in via proton symport Eltrombopag Glucuronide (M2), periplasmatic (ELTR_GLCt2pp)
   Eltrombopag Glucuronide (M2) [periplasm] + H+ [periplasm] => Eltrombopag Glucuronide (M2) [cytosol] + H+ [cytosol]

461. Eltrombopag M3 (Glucuronide Conjugate) diffusion extracellular to periplasm (ELTR_M3tex)
   Eltrombopag M3 (Glucuronide Conjugate) [extracellular space] <=> Eltrombopag M3 (Glucuronide Conjugate) [periplasm]

462. Glucuronate transport in via proton symport Eltrombopag M3 (Glucuronide Conjugate), periplasmatic (ELTR_M3t2pp)
   Eltrombopag M3 (Glucuronide Conjugate) [periplasm] + H+ [periplasm] => Eltrombopag M3 (Glucuronide Conjugate) [cytosol] + H+ [cytosol]

463. Eltrombopag M4 (Glucuronide Conjugate) diffusion extracellular to periplasm (ELTR_M4tex)
   Eltrombopag M4 (Glucuronide Conjugate) [extracellular space] <=> Eltrombopag M4 (Glucuronide Conjugate) [periplasm]

464. Glucuronate transport in via proton symport Eltrombopag M4 (Glucuronide Conjugate), periplasmatic (ELTR_M4t2pp)
   Eltrombopag M4 (Glucuronide Conjugate) [periplasm] + H+ [periplasm] => Eltrombopag M4 (Glucuronide Conjugate) [cytosol] + H+ [cytosol]

465. beta-glucuronidase reaction product export Eltrombopag, periplasmatic (ELTRtepp)
   Eltrombopag [cytosol] => Eltrombopag [periplasm]

466. Eltrombopag diffusion extracellular to periplasm (ELTRtex)
   Eltrombopag [extracellular space] <=> Eltrombopag [periplasm]

467. 17beta-estradiol 3-glucosiduronic acid diffusion extracellular to periplasm (ESTRADIOLGLCtex)
   17beta-estradiol 3-glucosiduronic acid [extracellular space] <=> 17beta-estradiol 3-glucosiduronic acid [periplasm]

468. Glucuronate transport in via proton symport estradiol-17-glucuronide, periplasmatic (ESTRADIOLGLCt2ipp)
   17beta-estradiol 3-glucosiduronic acid [periplasm] + H+ [periplasm] => 17beta-estradiol 3-glucosiduronic acid [cytosol] + H+ [cytosol]

469. beta-glucuronidase reaction product export estradiol, periplasmatic (ESTRADIOLtepp)
   Estradiol c [cytosol] => Estradiol c [periplasm]

470. estradiol diffusion extracellular to periplasm (ESTRADIOLtex)
   Estradiol c [extracellular space] <=> Estradiol c [periplasm]

471. 16-Glucuronide-estriol diffusion extracellular to periplasm (ESTRIOLGLCtex)
   16-Glucuronide-estriol [extracellular space] <=> 16-Glucuronide-estriol [periplasm]

472. Glucuronate transport in via proton symport estriol-16-glucuronide, periplasmatic (ESTRIOLGLCt2pp)
   16-Glucuronide-estriol [periplasm] + H+ [periplasm] => 16-Glucuronide-estriol [cytosol] + H+ [cytosol]

473. beta-glucuronidase reaction product export estriol, periplasmatic (ESTRIOLtepp)
   Estriol c [cytosol] => Estriol c [periplasm]

474. estriol diffusion extracellular to periplasm (ESTRIOLtex)
   Estriol c [extracellular space] <=> Estriol c [periplasm]

475. estrone 3-glucosiduronic acid diffusion extracellular to periplasm (ESTRONEGLCtex)
   estrone 3-glucosiduronic acid [extracellular space] <=> estrone 3-glucosiduronic acid [periplasm]

476. Glucuronate transport in via proton symport Estrone-3-glucuronide, periplasmatic (ESTRONEGLCt2pp)
   estrone 3-glucosiduronic acid [periplasm] + H+ [periplasm] => estrone 3-glucosiduronic acid [cytosol] + H+ [cytosol]

477. estrone diffusion extracellular to periplasm (ESTRONEtex)
   Estrone cytosol [extracellular space] <=> Estrone cytosol [periplasm]

478. beta-glucuronidase reaction product export estrone, periplasmatic (ESTRONEtpp)
   Estrone cytosol [cytosol] => Estrone cytosol [periplasm]

479. etha[c] diffusion extracellular to periplasm (ETHAtex)
   Ethanolamine [extracellular space] <=> Ethanolamine [periplasm]

480. Ethanolamine transport in via proton symport, periplasmatic (ETHAt2pp)
   Ethanolamine [periplasm] + H+ [periplasm] => Ethanolamine [cytosol] + H+ [cytosol]

481. ethanesulfonate diffusion extracellular to periplasm (ETHSO3tex)
   ethanesulfonate [extracellular space] <=> ethanesulfonate [periplasm]

482. ethanesulfonate transport via ABC system, periplasmatic (ETHSO3abcpp)
   ATP [cytosol] + ethanesulfonate [periplasm] + H2O [cytosol] => ADP [cytosol] + ethanesulfonate [cytosol] + H+ [cytosol] + phosphate [cytosol]

483. ethanol diffusion extracellular to periplasm (ETOHtex)
   Ethanol [extracellular space] <=> Ethanol [periplasm]

484. ethanol reversible transport via proton symport, periplasmatic (ETOHt2rpp)
   Ethanol [periplasm] + H+ [periplasm] <=> Ethanol [cytosol] + H+ [cytosol]

485. Ezetimibe Glucuronide diffusion extracellular to periplasm (EZTMB_GLCtex)
   Ezetimibe Glucuronide [extracellular space] <=> Ezetimibe Glucuronide [periplasm]

486. Glucuronate transport in via proton symport Ezetimibe Glucuronide, periplasmatic (EZTMB_GLCt2pp)
   Ezetimibe Glucuronide [periplasm] + H+ [periplasm] => Ezetimibe Glucuronide [cytosol] + H+ [cytosol]

487. beta-glucuronidase reaction product export Ezetimibe, periplasmatic (EZTMBtepp)
   Ezetimibe [cytosol] => Ezetimibe [periplasm]

488. Ezetimibe diffusion extracellular to periplasm (EZTMBtex)
   Ezetimibe [extracellular space] <=> Ezetimibe [periplasm]

489. formaldehyde diffusion extracellular to periplasm (FALDtex)
   formaldehyde [extracellular space] <=> formaldehyde [periplasm]

490. Free Diffusion, periplasmatic (r1421pp)
   formaldehyde [periplasm] <=> formaldehyde [cytosol]

491. 5-Fluorocytosine diffusion extracellular to periplasm (FCSNtex)
   5-Fluorocytosine [extracellular space] <=> 5-Fluorocytosine [periplasm]

492. 5-fluorocytosine transport via Faciliated Diffusion, periplasmatic (FCSNtpp)
   5-Fluorocytosine [periplasm] <=> 5-Fluorocytosine [cytosol]

493. Fe2+ diffusion extracellular to periplasm (FE2tex)
   Fe2+ [extracellular space] <=> Fe2+ [periplasm]

494. iron (II) transport via ABC system, periplasmatic (FE2abcpp)
   ATP [cytosol] + Fe2+ [periplasm] + H2O [cytosol] => ADP [cytosol] + Fe2+ [cytosol] + H+ [cytosol] + phosphate [cytosol]

495. Fe3+ diffusion extracellular to periplasm (FE3tex)
   Fe3+ [extracellular space] <=> Fe3+ [periplasm]

496. iron (III) transport via ABC system, periplasmatic (FE3abcpp), EC 3.6.3.30
   ATP [cytosol] + Fe3+ [periplasm] + H2O [cytosol] => ADP [cytosol] + Fe3+ [cytosol] + H+ [cytosol] + phosphate [cytosol]

497. iron III transport, periplasmatic (FE3t4pp)
   Fe3+ [periplasm] => Fe3+ [cytosol]

498. Ferrichrome diffusion extracellular to periplasm (FECRMtex)
   Ferrichrome [extracellular space] <=> Ferrichrome [periplasm]

499. Ferrichrome transport via ABC module, periplasmatic (FECRMabcpp), EC 3.6.3.34
   ATP [cytosol] + Ferrichrome [periplasm] + H2O [cytosol] => ADP [cytosol] + Ferrichrome [cytosol] + H+ [cytosol] + phosphate [cytosol]

500. Folate secretion, periplasmatic (FOLtepp)
   Folate [cytosol] => Folate [periplasm]

501. Folate diffusion extracellular to periplasm (FOLtex)
   Folate [extracellular space] <=> Folate [periplasm]

502. Formate diffusion extracellular to periplasm (FORtex)
   Formate [extracellular space] <=> Formate [periplasm]

503. formate transport in via proton symport, periplasmatic (FORt2rpp)
   Formate [periplasm] + H+ [periplasm] <=> Formate [cytosol] + H+ [cytosol]

504. D-Fructuronate diffusion extracellular to periplasm (FRUURtex)
   D-Fructuronate [extracellular space] <=> D-Fructuronate [periplasm]

505. D-fructuronate transport via proton symport, reversible, periplasmatic (FRUURt2rpp)
   D-Fructuronate [periplasm] + H+ [periplasm] <=> D-Fructuronate [cytosol] + H+ [cytosol]

506. D-Fructose diffusion extracellular to periplasm (FRUtex)
   D-Fructose [extracellular space] <=> D-Fructose [periplasm]

507. D-fructose transport via PEP:Pyr PTS, periplasmatic (FRUptspp)
   D-Fructose [periplasm] + Phosphoenolpyruvate [cytosol] => D-Fructose 1-phosphate [cytosol] + Pyruvate [cytosol]

508. L-Fucose 1-phosphate diffusion extracellular to periplasm (FUC1P_Ltex)
   L-Fucose 1-phosphate [extracellular space] <=> L-Fucose 1-phosphate [periplasm]

509. Fucose 1-phosphate transport via phosphate antiport, periplasmatic (F1PPtpp)
   L-Fucose 1-phosphate [periplasm] + 2 phosphate [cytosol] <=> L-Fucose 1-phosphate [cytosol] + 2 phosphate [periplasm]

510. Fumarate diffusion extracellular to periplasm (FUMtex)
   Fumarate [extracellular space] <=> Fumarate [periplasm]

511. Fumarate transport via proton symport (2 H), periplasmatic (FUMt2_2pp)
   Fumarate [periplasm] + 2 H+ [periplasm] => Fumarate [cytosol] + 2 H+ [cytosol]

512. Fumarate transport via diffusion, periplasmatic (FUMtpp)
   Fumarate [cytosol] <=> Fumarate [periplasm]

513. fumarate irreversible transport via symport, periplasmatic (FUMt2pp)
   Fumarate [periplasm] + H+ [periplasm] => Fumarate [cytosol] + H+ [cytosol]

514. fluvstatin-glucuronide diffusion extracellular to periplasm (FVSGLUCtex)
   fluvstatin-glucuronide [extracellular space] <=> fluvstatin-glucuronide [periplasm]

515. Glucuronate transport in via proton symport fluvstatin-glucuronide, periplasmatic (FVSGLUCt2pp)
   fluvstatin-glucuronide [periplasm] + H+ [periplasm] => fluvstatin-glucuronide [cytosol] + H+ [cytosol]

516. des-isopropyl-dihydro-fluvastatin-tetranor-glucuronide diffusion extracellular to periplasm (FVSTETGLUtex)
   des-isopropyl-dihydro-fluvastatin-tetranor-glucuronide [extracellular space] <=> des-isopropyl-dihydro-fluvastatin-tetranor-glucuronide [periplasm]

517. Glucuronate transport in via proton symport des-isopropyl-dihydro-fluvastatin-tetranor-glucuronide, periplasmatic (FVSTETGLUt2pp)
   des-isopropyl-dihydro-fluvastatin-tetranor-glucuronide [periplasm] + H+ [periplasm] => des-isopropyl-dihydro-fluvastatin-tetranor-glucuronide [cytosol] + H+ [cytosol]

518. beta-glucuronidase reaction product export des-isopropyl-dihydro-fluvastatin-tetranor, periplasmatic (FVSTETtepp)
   des-isopropyl-dihydro-fluvastatin-tetranor [cytosol] => des-isopropyl-dihydro-fluvastatin-tetranor [periplasm]

519. des-isopropyl-dihydro-fluvastatin-tetranor diffusion extracellular to periplasm (FVSTETtex)
   des-isopropyl-dihydro-fluvastatin-tetranor [extracellular space] <=> des-isopropyl-dihydro-fluvastatin-tetranor [periplasm]

520. beta-glucuronidase reaction product export fluvastatin, periplasmatic (FVStepp)
   fluvastatin [cytosol] => fluvastatin [periplasm]

521. fluvastatin diffusion extracellular to periplasm (FVStex)
   fluvastatin [extracellular space] <=> fluvastatin [periplasm]

522. D-Glucose 6-phosphate diffusion extracellular to periplasm (G6Ptex)
   D-Glucose 6-phosphate [extracellular space] <=> D-Glucose 6-phosphate [periplasm]

523. Glucose-6-phosphate transport via phosphate antiport, periplasmatic (G6Pt6_2pp)
   D-Glucose 6-phosphate [periplasm] + 2 phosphate [cytosol] => D-Glucose 6-phosphate [cytosol] + 2 phosphate [periplasm]

524. D-Galactonate diffusion extracellular to periplasm (GALCTN_Dtex)
   D-Galactonate [extracellular space] <=> D-Galactonate [periplasm]

525. D-galactonate transport via proton symport, reversible, periplasmatic (GALCTNt2rpp)
   D-Galactonate [periplasm] + H+ [periplasm] <=> D-Galactonate [cytosol] + H+ [cytosol]

526. D-Galactarate diffusion extracellular to periplasm (GALCT_Dtex)
   D-Galactarate [extracellular space] <=> D-Galactarate [periplasm]

527. galactarate transport in via proton symport, periplasmatic (GALACtpp)
   D-Galactarate [periplasm] + H+ [periplasm] <=> D-Galactarate [cytosol] + H+ [cytosol]

528. galactitol diffusion extracellular to periplasm (GALTtex)
   galactitol [extracellular space] <=> galactitol [periplasm]

529. Galactitol transport via PEP:Pyr PTS, periplasmatic (GALTptspp)
   galactitol [periplasm] + Phosphoenolpyruvate [cytosol] => Galactitol 1-phosphate [cytosol] + Pyruvate [cytosol]

530. galacturonate transport in via proton symport, periplasmatic (GALURt2rpp)
   D-Galacturonate [cytosol] + H+ [cytosol] <=> D-Galacturonate [periplasm] + H+ [periplasm]

531. D-Galacturonate diffusion extracellular to periplasm (GALURtex)
   D-Galacturonate [extracellular space] <=> D-Galacturonate [periplasm]

532. D-Galactose diffusion extracellular to periplasm (GALtex)
   D-Galactose [extracellular space] <=> D-Galactose [periplasm]

533. D-galactose transport via ABC system, periplasmatic (GALabcpp), EC 3.6.3.17
   ATP [cytosol] + D-Galactose [periplasm] + H2O [cytosol] => ADP [cytosol] + D-Galactose [cytosol] + H+ [cytosol] + phosphate [cytosol]

534. Galactose Transport (Uniport), periplasmatic (GALt1rpp)
   D-Galactose [periplasm] <=> D-Galactose [cytosol]

535. D-Galactose Transport via Proton Symport, periplasmatic (GALt2_2ipp)
   D-Galactose [periplasm] + 2 H+ [periplasm] => D-Galactose [cytosol] + 2 H+ [cytosol]

536. D-Glucosamine diffusion extracellular to periplasm (GAMtex)
   D-Glucosamine [extracellular space] <=> D-Glucosamine [periplasm]

537. D-glucosamine transport via PEP:Pyr PTS, periplasmatic (GAMptspp)
   D-Glucosamine [periplasm] + Phosphoenolpyruvate [cytosol] => D-Glucosamine 6-phosphate [cytosol] + Pyruvate [cytosol]

538. gamma-butyrobetaine transport, periplasmatic (GBBTNtpp)
   gamma-butyrobetaine [cytosol] => gamma-butyrobetaine [periplasm]

539. glucuronide-conjugate of 3-methoxy-acetaminophen diffusion extracellular to periplasm (GLC3MEACPtex)
   glucuronide-conjugate of 3-methoxy-acetaminophen [extracellular space] <=> glucuronide-conjugate of 3-methoxy-acetaminophen [periplasm]

540. Glucuronate transport in via proton symport glucuronide-conjugate of 3-methoxy-acetaminophen, periplasmatic (GLC3MEACPt2pp)
   glucuronide-conjugate of 3-methoxy-acetaminophen [periplasm] + H+ [periplasm] => glucuronide-conjugate of 3-methoxy-acetaminophen [cytosol] + H+ [cytosol]

541. D-gluconate diffusion extracellular to periplasm (GLCNtex)
   D-gluconate [extracellular space] <=> D-gluconate [periplasm]

542. D-gluconate transport via proton symport, reversible, periplasmatic (GLCNt2rpp)
   D-gluconate [periplasm] + H+ [periplasm] <=> D-gluconate [cytosol] + H+ [cytosol]

543. D-glucarate(2-) diffusion extracellular to periplasm (GLCRtex)
   D-glucarate(2-) [extracellular space] <=> D-glucarate(2-) [periplasm]

544. glucarate transport in via proton symport, periplasmatic (GLCRt2pp)
   D-glucarate(2-) [periplasm] + H+ [periplasm] <=> D-glucarate(2-) [cytosol] + H+ [cytosol]

545. D-glucuronate diffusion extracellular to periplasm (GLCURtex)
   D-glucuronate [extracellular space] <=> D-glucuronate [periplasm]

546. glucuronate transport in via proton symport, periplasmatic (GLCURt2rpp)
   D-glucuronate [periplasm] + H+ [periplasm] <=> D-glucuronate [cytosol] + H+ [cytosol]

547. D-glucose diffusion extracellular to periplasm (GLC_Dtex)
   D-glucose [extracellular space] <=> D-glucose [periplasm]

548. D-glucose transport via ABC system, periplasmatic (GLCabcpp), EC 3.6.3.17
   ATP [cytosol] + D-glucose [periplasm] + H2O [cytosol] => ADP [cytosol] + D-glucose [cytosol] + H+ [cytosol] + phosphate [cytosol]

549. D-glucose transport via PEP:Pyr PTS, periplasmatic (GLCptspp)
   D-glucose [periplasm] + Phosphoenolpyruvate [cytosol] => D-Glucose 6-phosphate [cytosol] + Pyruvate [cytosol]

550. L-glutamine diffusion extracellular to periplasm (GLN_Ltex)
   L-glutamine [extracellular space] <=> L-glutamine [periplasm]

551. L-glutamine transport via ABC system, periplasmatic (GLNabcpp), EC 3.6.3.21
   ATP [cytosol] + L-glutamine [periplasm] + H2O [cytosol] => ADP [cytosol] + L-glutamine [cytosol] + H+ [cytosol] + phosphate [cytosol]

552. L-glutamine reversible transport via proton symport, periplasmatic (GLNt2rpp)
   L-glutamine [periplasm] + H+ [periplasm] <=> L-glutamine [cytosol] + H+ [cytosol]

553. Galantamine Glucuronide diffusion extracellular to periplasm (GLTMN_GLCtex)
   Galantamine Glucuronide [extracellular space] <=> Galantamine Glucuronide [periplasm]

554. Glucuronate transport in via proton symport Galantamine Glucuronide, periplasmatic (GLTMN_GLCt2pp)
   Galantamine Glucuronide [periplasm] + H+ [periplasm] => Galantamine Glucuronide [cytosol] + H+ [cytosol]

555. beta-glucuronidase reaction product export Galantamine, periplasmatic (GLTMNtepp)
   Galantamine [cytosol] => Galantamine [periplasm]

556. Galantamine diffusion extracellular to periplasm (GLTMNtex)
   Galantamine [extracellular space] <=> Galantamine [periplasm]

557. L-glutamate diffusion extracellular to periplasm (GLU_Ltex)
   L-glutamate [extracellular space] <=> L-glutamate [periplasm]

558. L-glutamate transport via ABC system, periplasmatic (GLUabcpp), EC 3.6.3.21
   ATP [cytosol] + L-glutamate [periplasm] + H2O [cytosol] => ADP [cytosol] + L-glutamate [cytosol] + H+ [cytosol] + phosphate [cytosol]

559. L-glutamate transport in via proton symport, periplasmatic (GLUt2pp)
   L-glutamate [periplasm] + H+ [periplasm] => L-glutamate [cytosol] + H+ [cytosol]

560. Major Facilitator (Mfs) Tcdb:2.A.18.6.3, periplasmatic (r1144pp)
   L-glutamate [periplasm] + Sodium [periplasm] => L-glutamate [cytosol] + Sodium [cytosol]

561. Glycyl-L-asparagine diffusion extracellular to periplasm (GLYASNtex)
   Glycyl-L-asparagine [extracellular space] <=> Glycyl-L-asparagine [periplasm]

562. Glycyl-L-asparagine transport via ABC system, periplasmatic (GLYASNabcpp)
   ATP [cytosol] + Glycyl-L-asparagine [periplasm] + H2O [cytosol] => ADP [cytosol] + Glycyl-L-asparagine [cytosol] + H+ [cytosol] + phosphate [cytosol]

563. Glycyl-L-aspartate diffusion extracellular to periplasm (GLYASPtex)
   Glycyl-L-aspartate [extracellular space] <=> Glycyl-L-aspartate [periplasm]